Fatty acid synthesis in Streptococcus agalactiae str Gottschalk 1003A
Subsystem of AGORA2 Streptococcus agalactiae str Gottschalk 1003A, a genome-scale metabolic model of Streptococcus agalactiae str Gottschalk 1003A, version 2.01. It holds 120 reactions and 9 genes.

- 10-methyl-undecanoyl-ACP + H+ + Malonyl-[acyl-carrier protein] => 12-methyl-3-oxo-tridecanoyl-ACP + acyl carrier protein + CO2 in the cytosol. 10-methyl-undecanoyl-ACPmalonyl-[acyl-carrier-protein] C-acyltransferase (decarboxylating) (EC 2.3.1.41), encoded by (SAG0194_RS119975 or SAG0194_RS117440) and SAG0194_RS117465.
- 12-methyl-3-oxo-tridecanoyl-ACP + H+ + NADPH <=> 12-methyl-3-hydroxy-tridecanoyl-ACP + NADP+ in the cytosol. 12-methyl-3-oxo-tridecanoyl-ACPNADP+ oxidoreductase (EC 1.1.1.100), encoded by SAG0194_RS119940 or SAG0194_RS117445.
- 12-methyl-tridecanoyl-ACP + H+ + Malonyl-[acyl-carrier protein] => 14-methyl-3-oxo-pentadecanoyl-ACP + acyl carrier protein + CO2 in the cytosol. 12-methyl-tridecanoyl-ACPmalonyl-[acyl-carrier-protein] C-acyltransferase (decarboxylating) (EC 2.3.1.41), encoded by (SAG0194_RS119975 or SAG0194_RS117440) and SAG0194_RS117465.
- 14-methyl-3-oxo-pentadecanoyl-ACP + H+ + NADPH <=> 14-methyl-3-hydroxy-pentadecanoyl-ACP + NADP+ in the cytosol. 14-methyl-3-oxo-pentadecanoyl-ACPNADP+ oxidoreductase (EC 1.1.1.100), encoded by SAG0194_RS119940 or SAG0194_RS117445.
- 2-methylpropionyl-ACP,isobutyryl-ACP + H+ + Malonyl-[acyl-carrier protein] => 4-methyl-3-oxo-pentanoyl-ACP + acyl carrier protein + CO2 in the cytosol. 2-methylpropionyl-ACPmalonyl-[acyl-carrier-protein] C-acyltransferase (decarboxylating) (EC 2.3.1.41), encoded by (SAG0194_RS119975 or SAG0194_RS117440) and SAG0194_RS117465.
- 4-methyl-3-oxo-pentanoyl-ACP + H+ + NADPH <=> 4-methyl-3-hydroxy-pentanoyl-ACP + NADP+ in the cytosol. 4-methyl-3-oxo-pentanoyl-ACPNADP+ oxidoreductase (EC 1.1.1.100), encoded by SAG0194_RS119940 or SAG0194_RS117445.
- 3-methylbutanoyl-ACP,isovaleryl-ACP + H+ + Malonyl-[acyl-carrier protein] => 5-methyl-3-oxo-hexanoyl-ACP + acyl carrier protein + CO2 in the cytosol. 3-methylbutanoyl-ACPmalonyl-[acyl-carrier-protein] C-acyltransferase (decarboxylating) (EC 2.3.1.41), encoded by SAG0194_RS117465 and (SAG0194_RS117440 or SAG0194_RS119975).
- 5-methyl-3-oxo-hexanoyl-ACP + H+ + NADPH <=> 5-methyl-3-hydroxy-hexanoyl-ACP + NADP+ in the cytosol. 5-methyl-3-oxo-hexanoyl-ACPNADP+ oxidoreductase (EC 1.1.1.100), encoded by SAG0194_RS117445 or SAG0194_RS119940.
- 5-methyl-3-hydroxy-hexanoyl-ACP => 5-methyl-trans-hex-2-enoyl-ACP + H2O in the cytosol. 5-methyl-3-hydroxy-hexanoyl-ACP hydro-lyase (EC 4.2.1.59), no gene assigned.
- 5-methyl-trans-hex-2-enoyl-ACP + H+ + NADPH => 5-methyl-hexanoyl-ACP + NADP+ in the cytosol. 5mthex2eACP[c][e]:nad[c]P+ oxidoreductase (A-specific) (EC 1.3.1.10), no gene assigned.
- 5-methyl-hexanoyl-ACP + H+ + Malonyl-[acyl-carrier protein] => 7-methyl-3-oxo-octanoyl-ACP + acyl carrier protein + CO2 in the cytosol. 5-methyl-hexanoyl-ACPmalonyl-[acyl-carrier-protein] C-acyltransferase (decarboxylating) (EC 2.3.1.41), encoded by (SAG0194_RS117440 or SAG0194_RS119975) and SAG0194_RS117465.
- 7-methyl-3-oxo-octanoyl-ACP + H+ + NADPH <=> 7-methyl-3-hydroxy-octanoyl-ACP + NADP+ in the cytosol. 7-methyl-3-oxo-octanoyl-ACPNADP+ oxidoreductase (EC 1.1.1.100), encoded by SAG0194_RS119940 or SAG0194_RS117445.
- 7-methyl-3-hydroxy-octanoyl-ACP => 7-methyl-trans-oct-2-enoyl-ACP + H2O in the cytosol. 7-methyl-3-hydroxy-octanoyl-ACP hydro-lyase (EC 4.2.1.59), no gene assigned.
- 7-methyl-trans-oct-2-enoyl-ACP + H+ + NADPH => 7-methyl-octanoyl-ACP + NADP+ in the cytosol. 7mtoct2eACP[c][e]:nad[c]P+ oxidoreductase (A-specific) (EC 1.3.1.10), no gene assigned.
- 7-methyl-octanoyl-ACP + H+ + Malonyl-[acyl-carrier protein] => 9-methyl-3-oxo-decanoyl-ACP + acyl carrier protein + CO2 in the cytosol. 7-methyl-octanoyl-ACPmalonyl-[acyl-carrier-protein] C-acyltransferase (decarboxylating) (EC 2.3.1.41), encoded by SAG0194_RS117465 and (SAG0194_RS117440 or SAG0194_RS119975).
- 9-methyl-3-oxo-decanoyl-ACP + H+ + NADPH <=> 9-methyl-3-hydroxy-decanoyl-ACP + NADP+ in the cytosol. 9-methyl-3-oxo-decanoyl-ACPNADP+ oxidoreductase (EC 1.1.1.100), encoded by SAG0194_RS119940 or SAG0194_RS117445.
- 9-methyl-3-hydroxy-decanoyl-ACP => 9-methyl-trans-dec-2-enoyl-ACP + H2O in the cytosol. 9-methyl-3-hydroxy-decanoyl-ACP hydro-lyase (EC 4.2.1.59), no gene assigned.
- 9-methyl-trans-dec-2-enoyl-ACP + H+ + NADH => 9-methyl-decanoyl-ACP + NAD+ in the cytosol. 9-methyl-trans-dec-2-enoyl-ACPNAD+ oxidoreductase (A-specific) (EC 1.3.1.9), no gene assigned.
- 9-methyl-decanoyl-ACP + H+ + Malonyl-[acyl-carrier protein] => 11-methyl-3-oxo-dodecanoyl-ACP + acyl carrier protein + CO2 in the cytosol. 9-methyl-decanoyl-ACPmalonyl-[acyl-carrier-protein] C-acyltransferase (decarboxylating) (EC 2.3.1.41), encoded by (SAG0194_RS117440 or SAG0194_RS119975) and SAG0194_RS117465.
- 11-methyl-3-oxo-dodecanoyl-ACP + H+ + NADPH <=> 11-methyl-3-hydroxy-dodecanoyl-ACP + NADP+ in the cytosol. 11-methyl-3-oxo-dodecanoyl-ACPNADP+ oxidoreductase (EC 1.1.1.100), encoded by SAG0194_RS117445 or SAG0194_RS119940.
- 11-methyl-3-hydroxy-dodecanoyl-ACP => 11-methyl-trans-dodec-2-enoyl-ACP + H2O in the cytosol. 11-methyl-3-hydroxy-dodecanoyl-ACP hydro-lyase (EC 4.2.1.59), no gene assigned.
- 11-methyl-trans-dodec-2-enoyl-ACP + H+ + NADH => 11-methyl-dodecanoyl-ACP + NAD+ in the cytosol. 11-methyl-trans-dodec-2-enoyl-ACPNAD+ oxidoreductase (A-specific) (EC 1.3.1.9), no gene assigned.
- 11-methyl-dodecanoyl-ACP + H+ + Malonyl-[acyl-carrier protein] => 13-methyl-3-oxo-tetra-decanoyl-ACP + acyl carrier protein + CO2 in the cytosol. 11-methyl-dodecanoyl-ACPmalonyl-[acyl-carrier-protein] C-acyltransferase (decarboxylating) (EC 2.3.1.41), encoded by SAG0194_RS117465 and (SAG0194_RS117440 or SAG0194_RS119975).
- 13-methyl-3-oxo-tetra-decanoyl-ACP + H+ + NADPH <=> 13-methyl-3-hydroxy-tetra-decanoyl-ACP + NADP+ in the cytosol. 13-methyl-3-oxo-tetra-decanoyl-ACPNADP+ oxidoreductase (EC 1.1.1.100), encoded by SAG0194_RS117445 or SAG0194_RS119940.
- 13-methyl-3-hydroxy-tetra-decanoyl-ACP => 13-methyl-trans-tetra-dec-2-enoyl-ACP + H2O in the cytosol. 13-methyl-3-hydroxy-tetra-decanoyl-ACP hydro-lyase (EC 4.2.1.59), no gene assigned.
- 13-methyl-trans-tetra-dec-2-enoyl-ACP + H+ + NADH => 13-methyl-tetra-decanoyl-ACP + NAD+ in the cytosol. 13-methyl-trans-tetra-dec-2-enoyl-ACPNAD+ oxidoreductase (A-specific) (EC 1.3.1.9), no gene assigned.
- 13-methyl-tetra-decanoyl-ACP + H+ + Malonyl-[acyl-carrier protein] => 15-methyl-3-oxo-hexa-decanoyl-ACP + acyl carrier protein + CO2 in the cytosol. 13-methyl-tetra-decanoyl-ACPmalonyl-[acyl-carrier-protein] C-acyltransferase (decarboxylating) (EC 2.3.1.41), encoded by (SAG0194_RS119975 or SAG0194_RS117440) and SAG0194_RS117465.
- 15-methyl-3-oxo-hexa-decanoyl-ACP + H+ + NADPH <=> 15-methyl-3-hydroxy-hexa-decanoyl-ACP + NADP+ in the cytosol. 15-methyl-3-oxo-hexa-decanoyl-ACPNADP+ oxidoreductase (EC 1.1.1.100), encoded by SAG0194_RS117445 or SAG0194_RS119940.
- 15-methyl-3-hydroxy-hexa-decanoyl-ACP => 15-methyl-trans-hexa-dec-2-enoyl-ACP + H2O in the cytosol. 15-methyl-3-hydroxy-hexa-decanoyl-ACP hydro-lyase (EC 4.2.1.59), no gene assigned.
- 15-methyl-trans-hexa-dec-2-enoyl-ACP + H+ + NADPH => 15-methyl-hexa-decanoyl-ACP + NADP+ in the cytosol. 15mtpalm2eACP[c][e]:nad[c]P+ oxidoreductase (A-specific) (EC 1.3.1.10), no gene assigned.
- 2-methylbutanoyl-ACP,2-methylbutyryl-ACP + H+ + Malonyl-[acyl-carrier protein] => 4-methyl-3-oxo-hexanoyl-ACP + acyl carrier protein + CO2 in the cytosol. 4-methyl-3-oxo-hexanoyl-ACPmalonyl-[acyl-carrier-protein] C-acyltransferase (decarboxylating) (EC 2.3.1.41), encoded by SAG0194_RS117465 and (SAG0194_RS117440 or SAG0194_RS119975).
- 4-methyl-3-oxo-hexanoyl-ACP + H+ + NADPH <=> 4-methyl-3-hydroxy-hexanoyl-ACP + NADP+ in the cytosol. 4-methyl-3-oxo-hexanoyl-ACPNADP+ oxidoreductase (EC 1.1.1.100), encoded by SAG0194_RS119940 or SAG0194_RS117445.
- 4-methyl-3-hydroxy-hexanoyl-ACP => 4-methyl-trans-hex-2-enoyl-ACP + H2O in the cytosol. 4-methyl-3-hydroxy-hexanoyl-ACP hydro-lyase (EC 4.2.1.59), no gene assigned.
- 4-methyl-trans-hex-2-enoyl-ACP + H+ + NADPH => 4-methyl-hexanoyl-ACP + NADP+ in the cytosol. 4mthex2eACP[c][e]:nad[c]P+ oxidoreductase (A-specific) (EC 1.3.1.10), no gene assigned.
- 4-methyl-hexanoyl-ACP + H+ + Malonyl-[acyl-carrier protein] => 6-methyl-3-oxo-octanoyl-ACP + acyl carrier protein + CO2 in the cytosol. 4-methyl-hexanoyl-ACPmalonyl-[acyl-carrier-protein] C-acyltransferase (decarboxylating) (EC 2.3.1.41), encoded by SAG0194_RS117465 and (SAG0194_RS119975 or SAG0194_RS117440).
- 6-methyl-3-oxo-octanoyl-ACP + H+ + NADPH <=> 6-methyl-3-hydroxy-octanoyl-ACP + NADP+ in the cytosol. 6-methyl-3-oxo-octanoyl-ACPNADP+ oxidoreductase (EC 1.1.1.100), encoded by SAG0194_RS117445 or SAG0194_RS119940.
- 6-methyl-3-hydroxy-octanoyl-ACP => 6-methyl-trans-oct-2-enoyl-ACP + H2O in the cytosol. 6-methyl-3-hydroxy-octanoyl-ACP hydro-lyase (EC 4.2.1.59), no gene assigned.
- 6-methyl-trans-oct-2-enoyl-ACP + H+ + NADH => 6-methyl-octanoyl-ACP + NAD+ in the cytosol. 6-methyl-trans-oct-2-enoyl-ACPNAD+ oxidoreductase (A-specific) (EC 1.3.1.9), no gene assigned.
- 6-methyl-octanoyl-ACP + H+ + Malonyl-[acyl-carrier protein] => 8-methyl-3-oxo-decanoyl-ACP + acyl carrier protein + CO2 in the cytosol. 6-methyl-octanoyl-ACPmalonyl-[acyl-carrier-protein] C-acyltransferase (decarboxylating) (EC 2.3.1.41), encoded by SAG0194_RS117465 and (SAG0194_RS117440 or SAG0194_RS119975).
- 8-methyl-3-oxo-decanoyl-ACP + H+ + NADPH <=> 8-methyl-3-hydroxy-decanoyl-ACP + NADP+ in the cytosol. 8-methyl-3-oxo-decanoyl-ACPNADP+ oxidoreductase (EC 1.1.1.100), encoded by SAG0194_RS119940 or SAG0194_RS117445.
- 8-methyl-3-hydroxy-decanoyl-ACP => 8-methyl-trans-dec-2-enoyl-ACP + H2O in the cytosol. 8-methyl-3-hydroxy-decanoyl-ACP hydro-lyase (EC 4.2.1.59), no gene assigned.
- 8-methyl-trans-dec-2-enoyl-ACP + H+ + NADH => 8-methyl-decanoyl-ACP + NAD+ in the cytosol. 8-methyl-trans-dec-2-enoyl-ACPNAD+ oxidoreductase (A-specific) (EC 1.3.1.9), no gene assigned.
- 8-methyl-decanoyl-ACP + H+ + Malonyl-[acyl-carrier protein] => 10-methyl-3-oxo-dodecanoyl-ACP + acyl carrier protein + CO2 in the cytosol. 8-methyl-decanoyl-ACPmalonyl-[acyl-carrier-protein] C-acyltransferase (decarboxylating) (EC 2.3.1.41), encoded by (SAG0194_RS119975 or SAG0194_RS117440) and SAG0194_RS117465.
- 10-methyl-3-oxo-dodecanoyl-ACP + H+ + NADPH <=> 10-methyl-3-hydroxy-dodecanoyl-ACP + NADP+ in the cytosol. 10-methyl-3-oxo-dodecanoyl-ACPNADP+ oxidoreductase (EC 1.1.1.100), encoded by SAG0194_RS119940 or SAG0194_RS117445.
- 10-methyl-3-hydroxy-dodecanoyl-ACP => 10-methyl-trans-dodec-2-enoyl-ACP + H2O in the cytosol. 10-methyl-3-hydroxy-dodecanoyl-ACP hydro-lyase (EC 4.2.1.59), no gene assigned.
- 10-methyl-trans-dodec-2-enoyl-ACP + H+ + NADPH => 10-methyl-dodecanoyl-ACP + NADP+ in the cytosol. 10mtddec2eACP[c][e]:nad[c]P+ oxidoreductase (A-specific) (EC 1.3.1.10), no gene assigned.
- 10-methyl-dodecanoyl-ACP + H+ + Malonyl-[acyl-carrier protein] => 12-methyl-3-oxo-tetra-decanoyl-ACP + acyl carrier protein + CO2 in the cytosol. 10-methyl-dodecanoyl-ACPmalonyl-[acyl-carrier-protein] C-acyltransferase (decarboxylating) (EC 2.3.1.41), encoded by (SAG0194_RS119975 or SAG0194_RS117440) and SAG0194_RS117465.
- 12-methyl-3-oxo-tetra-decanoyl-ACP + H+ + NADPH <=> 12-methyl-3-hydroxy-tetra-decanoyl-ACP + NADP+ in the cytosol. 12-methyl-3-oxo-tetra-decanoyl-ACPNADP+ oxidoreductase (EC 1.1.1.100), encoded by SAG0194_RS119940 or SAG0194_RS117445.
- 12-methyl-3-hydroxy-tetra-decanoyl-ACP => 12-methyl-trans-tetra-dec-2-enoyl-ACP + H2O in the cytosol. 12-methyl-3-hydroxy-tetra-decanoyl-ACP hydro-lyase (EC 4.2.1.59), no gene assigned.
- 12-methyl-trans-tetra-dec-2-enoyl-ACP + H+ + NADH => 12-methyl-tetra-decanoyl-ACP + NAD+ in the cytosol. 12-methyl-trans-tetra-dec-2-enoyl-ACPNAD+ oxidoreductase (A-specific) (EC 1.3.1.9), no gene assigned.
- 12-methyl-tetra-decanoyl-ACP + H+ + Malonyl-[acyl-carrier protein] => 14-methyl-3-oxo-hexa-decanoyl-ACP + acyl carrier protein + CO2 in the cytosol. 12-methyl-tetra-decanoyl-ACPmalonyl-[acyl-carrier-protein] C-acyltransferase (decarboxylating) (EC 2.3.1.41), encoded by SAG0194_RS117465 and (SAG0194_RS119975 or SAG0194_RS117440).
- 14-methyl-3-oxo-hexa-decanoyl-ACP + H+ + NADPH <=> 14-methyl-3-hydroxy-hexa-decanoyl-ACP + NADP+ in the cytosol. 14-methyl-3-oxo-hexa-decanoyl-ACPNADP+ oxidoreductase (EC 1.1.1.100), encoded by SAG0194_RS117445 or SAG0194_RS119940.
- 14-methyl-3-hydroxy-hexa-decanoyl-ACP => 14-methyl-trans-hexa-dec-2-enoyl-ACP + H2O in the cytosol. 14-methyl-3-hydroxy-hexa-decanoyl-ACP hydro-lyase (EC 4.2.1.59), no gene assigned.
- 14-methyl-trans-hexa-dec-2-enoyl-ACP + H+ + NADPH => 14-methyl-hexa-decanoyl-ACP + NADP+ in the cytosol. 14mtpalm2eACP[c][e]:nad[c]P+ oxidoreductase (A-specific) (EC 1.3.1.10), no gene assigned.
- 4-methyl-pentanoyl-ACP + H+ + Malonyl-[acyl-carrier protein] => 6-methyl-3-oxo-heptanoyl-ACP + acyl carrier protein + CO2 in the cytosol. 4-methyl-pentanoyl-ACPmalonyl-[acyl-carrier-protein] C-acyltransferase (decarboxylating) (EC 2.3.1.41), encoded by SAG0194_RS117465 and (SAG0194_RS117440 or SAG0194_RS119975).
- 6-methyl-3-oxo-heptanoyl-ACP + H+ + NADPH <=> 6-methyl-3-hydroxy-heptanoyl-ACP + NADP+ in the cytosol. 6-methyl-3-oxo-heptanoyl-ACPNADP+ oxidoreductase (EC 1.1.1.100), encoded by SAG0194_RS117445 or SAG0194_RS119940.
- 6-methyl-heptanoyl-ACP + H+ + Malonyl-[acyl-carrier protein] => 8-methyl-3-oxo-nonanoyl-ACP + acyl carrier protein + CO2 in the cytosol. 6-methyl-heptanoyl-ACPmalonyl-[acyl-carrier-protein] C-acyltransferase (decarboxylating) (EC 2.3.1.41), encoded by (SAG0194_RS119975 or SAG0194_RS117440) and SAG0194_RS117465.
- 8-methyl-3-oxo-nonanoyl-ACP + H+ + NADPH <=> 8-methyl-3-hydroxy-nonanoyl-ACP + NADP+ in the cytosol. 8-methyl-3-oxo-nonanoyl-ACPNADP+ oxidoreductase (EC 1.1.1.100), encoded by SAG0194_RS117445 or SAG0194_RS119940.
- 8-methyl-nonanoyl-ACP + H+ + Malonyl-[acyl-carrier protein] => 10-methyl-3-oxo-undecanoyl-ACP + acyl carrier protein + CO2 in the cytosol. 8-methyl-nonanoyl-ACPmalonyl-[acyl-carrier-protein] C-acyltransferase (decarboxylating) (EC 2.3.1.41), encoded by (SAG0194_RS119975 or SAG0194_RS117440) and SAG0194_RS117465.
- 10-methyl-3-oxo-undecanoyl-ACP + H+ + NADPH <=> 10-methyl-3-hydroxy-undecanoyl-ACP + NADP+ in the cytosol. 10-methyl-3-oxo-undecanoyl-ACPNADP+ oxidoreductase (EC 1.1.1.100), encoded by SAG0194_RS119940 or SAG0194_RS117445.
- 2-Methylprop-2-enoyl-CoA + H2O => (S)-3-Hydroxyisobutyryl-CoA in the cytosol. 3-hydroxyacyl-CoA dehydratase (3-hydroxyisobutyryl-CoA) (EC 4.2.1.17), encoded by WP_000667365.1.
- 2-methylcrotonoyl-CoA(4-) + H2O <=> (2S,3S)-3-hydroxy-2-methylbutanoyl-CoA(4-) in the cytosol. 2-Methylprop-2-enoyl-CoA (2-Methylbut-2-enoyl-CoA) (EC 4.2.1.17), encoded by WP_000667365.1.
- (2S,3S)-3-hydroxy-2-methylbutanoyl-CoA(4-) + NAD+ <=> 2-methylacetoacetyl-CoA(4-) + H+ + NADH in the cytosol. 3-hydroxyacyl-CoA dehydrogenase (2-Methylacetoacetyl-CoA) (EC 1.1.1.35), encoded by (SAG0194_RS111915 and unknown gene) or SAG0194_RS111915.
- ATP + CoA + tetradecanoate (n-C14:0) => AMP + Diphosphate + Tetradecanoyl-CoA (n-C14:0CoA) in the cytosol. Fatty-Acid- Coenzyme A Ligase (Tetradecanoate) (EC 6.2.1.3), encoded by QOR44_RS02590 [WP_000894050.1] or SAG0194_RS121460.
- ATP + CoA + Hexadecanoate (n-C16:0) => AMP + Palmitoyl-CoA (n-C16:0CoA) + Diphosphate in the cytosol. C160 Fatty Acid Activation (EC 6.2.1.3), encoded by SAG0194_RS121460 or QOR44_RS02590 [WP_000894050.1].
- ATP + CoA + Hexadecenoate (n-C16:1) <=> AMP + Hexadecenoyl-CoA (n-C16:1CoA) + Diphosphate in the cytosol. Fatty-Acid- Coenzyme A Ligase (Hexadecenoate), encoded by SAG0194_RS121460 or QOR44_RS02590 [WP_000894050.1].
- ATP + CoA + octadecanoate (n-C18:0) => AMP + Diphosphate + Stearoyl-CoA (n-C18:0CoA) in the cytosol. C180 Fatty Acid Activation (EC 6.2.1.3), encoded by SAG0194_RS121460 or QOR44_RS02590 [WP_000894050.1].
- ATP + CoA + octadecenoate (n-C18:1) => AMP + Octadecenoyl-CoA (n-C18:1CoA) + Diphosphate in the cytosol. C181 Fatty Acid Activation (EC 6.2.1.3), encoded by SAG0194_RS121460 or QOR44_RS02590 [WP_000894050.1].
- ATP + CoA + Fatty acid (Anteiso-C15:0) <=> fa4coa,Anteiso-C15:0 CoA Anteisopentadecanoyl-CoA + AMP + Diphosphate in the cytosol. fatty-acid--CoA ligase (ANTEISO15) (EC 6.2.1.3), encoded by SAG0194_RS121460 or QOR44_RS02590 [WP_000894050.1].
- ATP + CoA + Fatty acid (Anteiso-C17:0) <=> fa12coa,Anteiso-C17:0 CoA Anteisoheptadecanoyl-CoA + AMP + Diphosphate in the cytosol. fatty-acid--CoA ligase (ANTEISO17) (EC 6.2.1.3), encoded by SAG0194_RS121460 or QOR44_RS02590 [WP_000894050.1].
- ATP + CoA + Fatty acid (Iso-C14:0) <=> AMP + fa1coa,Iso-C14:0 CoA Isotetradecanoyl-CoA + Diphosphate in the cytosol. fatty-acid--CoA ligase (ISO14) (EC 6.2.1.3), encoded by QOR44_RS02590 [WP_000894050.1] or SAG0194_RS121460.
- ATP + CoA + Fatty acid (Iso-C15:0) <=> AMP + fa3coa,Iso-C15:0 CoA Isopentadecanoyl-CoA + Diphosphate in the cytosol. fatty-acid--CoA ligase (ISO15) (EC 6.2.1.3), encoded by SAG0194_RS121460 or QOR44_RS02590 [WP_000894050.1].
- ATP + CoA + Fatty acid (iso-C16:0) <=> AMP + fa6coa,Iso-C16:0 CoA Isohexadecanoyl-CoA + Diphosphate in the cytosol. fatty-acid--CoA ligase (ISO16) (EC 6.2.1.3), encoded by QOR44_RS02590 [WP_000894050.1] or SAG0194_RS121460.
- ATP + CoA + Fatty acid (Iso-C17:0) <=> AMP + fa11coa, Iso-C17:0 CoA Isoheptadecanoyl-CoA + Diphosphate in the cytosol. fatty-acid--CoA ligase (ISO17) (EC 6.2.1.3), encoded by SAG0194_RS121460 or QOR44_RS02590 [WP_000894050.1].
- Acetoacetyl-CoA + H+ + NADH <=> (S)-3-hydroxybutanoyl-CoA(4-) + NAD+ in the cytosol. 3-hydroxyacyl-CoA dehydrogenase (acetoacetyl-CoA) (EC 1.1.1.35), encoded by (SAG0194_RS111915 and unknown gene) or SAG0194_RS111915.
- (S)-3-hydroxybutanoyl-CoA(4-) <=> crotonoyl-CoA(4-) + H2O in the cytosol. 3-hydroxyacyl-CoA dehydratase (3-hydroxybutanoyl-CoA) (EC 4.2.1.17), encoded by WP_000667365.1.
- 3-Oxohexanoyl-CoA + H+ + NADH <=> (S)-3-Hydroxyhexanoyl-CoA + NAD+ in the cytosol. 3-hydroxyacyl-CoA dehydrogenase (3-oxohexanoyl-CoA) (EC 1.1.1.35), encoded by (SAG0194_RS111915 and unknown gene) or SAG0194_RS111915.
- 3-Oxooctanoyl-CoA + H+ + NADH <=> (S)-3-Hydroxyoctanoyl-CoA + NAD+ in the cytosol. 3-hydroxyacyl-CoA dehydrogenase (3-oxooctanoyl-CoA) (EC 1.1.1.35), encoded by (SAG0194_RS111915 and unknown gene) or SAG0194_RS111915.
- (S)-3-Hydroxyoctanoyl-CoA <=> H2O + trans-Oct-2-enoyl-CoA in the cytosol. 3-hydroxyacyl-CoA dehydratase (3-hydroxyoctanoyl-CoA) (EC 4.2.1.17), encoded by WP_000667365.1.
- 3-Oxodecanoyl-CoA + H+ + NADH <=> (S)-3-Hydroxydecanoyl-CoA + NAD+ in the cytosol. 3-hydroxyacyl-CoA dehydrogenase (3-oxodecanoyl-CoA) (EC 1.1.1.35), encoded by (unknown gene and SAG0194_RS111915) or SAG0194_RS111915.
- (S)-3-Hydroxydecanoyl-CoA <=> trans-Dec-2-enoyl-CoA + H2O in the cytosol. 3-hydroxyacyl-CoA dehydratase (3-hydroxydecanoyl-CoA) (EC 4.2.1.17), encoded by WP_000667365.1.
- 3-Oxododecanoyl-CoA + H+ + NADH <=> (S)-3-Hydroxydodecanoyl-CoA + NAD+ in the cytosol. 3-hydroxyacyl-CoA dehydrogenase (3-oxododecanoyl-CoA) (EC 1.1.1.35), encoded by (SAG0194_RS111915 and unknown gene) or SAG0194_RS111915.
- (S)-3-Hydroxydodecanoyl-CoA <=> trans-Dodec-2-enoyl-CoA + H2O in the cytosol. 3-hydroxyacyl-CoA dehydratase (3-hydroxydodecanoyl-CoA) (EC 4.2.1.17), encoded by WP_000667365.1.
- 3-Oxotetradecanoyl-CoA + H+ + NADH <=> (S)-3-Hydroxytetradecanoyl-CoA + NAD+ in the cytosol. 3-hydroxyacyl-CoA dehydrogenase (3-oxotetradecanoyl-CoA) (EC 1.1.1.35), encoded by (SAG0194_RS111915 and unknown gene) or SAG0194_RS111915.
- (S)-3-Hydroxytetradecanoyl-CoA <=> H2O + trans-Tetradec-2-enoyl-CoA in the cytosol. 3-hydroxyacyl-CoA dehydratase (3-hydroxytetradecanoyl-CoA) (EC 4.2.1.17), encoded by WP_000667365.1.
- 3-oxopalmitoyl-CoA(4-) + H+ + NADH <=> (S)-3-Hydroxyhexadecanoyl-CoA + NAD+ in the cytosol. 3-hydroxyacyl-CoA dehydrogenase (3-oxohexadecanoyl-CoA) (EC 1.1.1.35), encoded by (unknown gene and SAG0194_RS111915) or SAG0194_RS111915.
- (S)-3-Hydroxyhexadecanoyl-CoA <=> H2O + trans-Hexadec-2-enoyl-CoA in the cytosol. 3-hydroxyacyl-CoA dehydratase (3-hydroxyhexadecanoyl-CoA) (EC 4.2.1.17), encoded by WP_000667365.1.
- (3S)-3-Hydroxyadipyl-CoA + NAD+ => H+ + NADH + 3-Oxoadipyl-CoA in the cytosol. 3-hydroxyadipyl-CoA dehydrogenase (NADH) (EC 1.1.1.35), encoded by (SAG0194_RS111915 and unknown gene) or SAG0194_RS111915.
- Acetyl-ACP + H+ + Malonyl-[acyl-carrier protein] => acyl carrier protein + Acetoacetyl-ACP + CO2 in the cytosol. beta-ketoacyl-ACP synthase (EC 2.3.1.41), encoded by (SAG0194_RS117440 or SAG0194_RS119975) and SAG0194_RS117465.
- Acetoacetyl-ACP + H+ + NADPH <=> (3R)-3-Hydroxyacyl-[acyl-carrier protein] + NADP+ in the cytosol. 3-oxoacyl-[acyl-carrier-protein] reductase (n-C4:0) (EC 1.1.1.100), encoded by SAG0194_RS119940 or SAG0194_RS117445.
- (3R)-3-Hydroxyacyl-[acyl-carrier protein] => But-2-enoyl-[acyl-carrier protein] + H2O in the cytosol. 3-hydroxyacyl-[acyl-carrier-protein] dehydratase (n-C4:0) (EC 4.2.1.59), no gene assigned.
- But-2-enoyl-[acyl-carrier protein] + H+ + NADH => Butyryl-ACP (n-C4:0ACP) + NAD+ in the cytosol. enoyl-[acyl-carrier-protein] reductase (NADH) (n-C4:0) (EC 1.3.1.9), no gene assigned.
- Butyryl-ACP (n-C4:0ACP) + H+ + Malonyl-[acyl-carrier protein] => 3-Oxohexanoyl-[acyl-carrier protein] + acyl carrier protein + CO2 in the cytosol. 3-oxoacyl-[acyl-carrier-protein] synthase (n-C6:0) (EC 2.3.1.41), encoded by SAG0194_RS117465 and (SAG0194_RS117440 or SAG0194_RS119975).
- 3-Oxohexanoyl-[acyl-carrier protein] + H+ + NADPH <=> (R)-3-Hydroxyhexanoyl-[acyl-carrier protein] + NADP+ in the cytosol. 3-oxoacyl-[acyl-carrier-protein] reductase (n-C6:0) (EC 1.1.1.100), encoded by SAG0194_RS119940 or SAG0194_RS117445.
- (R)-3-Hydroxyhexanoyl-[acyl-carrier protein] => H2O + trans-Hex-2-enoyl-[acyl-carrier protein] in the cytosol. 3-hydroxyacyl-[acyl-carrier-protein] dehydratase (n-C6:0) (EC 4.2.1.59), no gene assigned.
- H+ + NADH + trans-Hex-2-enoyl-[acyl-carrier protein] => Hexanoyl-ACP (n-C6:0ACP) + NAD+ in the cytosol. enoyl-[acyl-carrier-protein] reductase (NADH) (n-C6:0) (EC 1.3.1.9), no gene assigned.
- H+ + Hexanoyl-ACP (n-C6:0ACP) + Malonyl-[acyl-carrier protein] => 3-Oxooctanoyl-[acyl-carrier protein] + acyl carrier protein + CO2 in the cytosol. 3-oxoacyl-[acyl-carrier-protein] synthase (n-C8:0) (EC 2.3.1.41), encoded by SAG0194_RS117465 and (SAG0194_RS117440 or SAG0194_RS119975).
- 3-Oxooctanoyl-[acyl-carrier protein] + H+ + NADPH <=> (R)-3-Hydroxyoctanoyl-[acyl-carrier protein] + NADP+ in the cytosol. 3-oxoacyl-[acyl-carrier-protein] reductase (n-C8:0) (EC 1.1.1.100), encoded by SAG0194_RS119940 or SAG0194_RS117445.
- (R)-3-Hydroxyoctanoyl-[acyl-carrier protein] => H2O + trans-Oct-2-enoyl-[acyl-carrier protein] in the cytosol. 3-hydroxyacyl-[acyl-carrier-protein] dehydratase (n-C8:0) (EC 4.2.1.59), no gene assigned.
- H+ + NADH + trans-Oct-2-enoyl-[acyl-carrier protein] => NAD+ + Octanoyl-ACP (n-C8:0ACP) in the cytosol. enoyl-[acyl-carrier-protein] reductase (NADH) (n-C8:0) (EC 1.3.1.9), no gene assigned.
- H+ + Malonyl-[acyl-carrier protein] + Octanoyl-ACP (n-C8:0ACP) => 3-Oxodecanoyl-[acyl-carrier protein] + acyl carrier protein + CO2 in the cytosol. 3-oxoacyl-[acyl-carrier-protein] synthase (n-C10:0) (EC 2.3.1.41), encoded by (SAG0194_RS119975 or SAG0194_RS117440) and SAG0194_RS117465.
- 3-Oxodecanoyl-[acyl-carrier protein] + H+ + NADPH <=> (R)-3-Hydroxydecanoyl-[acyl-carrier protein] + NADP+ in the cytosol. 3-oxoacyl-[acyl-carrier-protein] reductase (n-C10:0) (EC 1.1.1.100), encoded by SAG0194_RS119940 or SAG0194_RS117445.
- (R)-3-Hydroxydecanoyl-[acyl-carrier protein] => H2O + trans-Dec-2-enoyl-[acyl-carrier protein] in the cytosol. 3-hydroxyacyl-[acyl-carrier-protein] dehydratase (n-C10:0) (EC 4.2.1.59), no gene assigned.
- H+ + NADH + trans-Dec-2-enoyl-[acyl-carrier protein] => Decanoyl-ACP (n-C10:0ACP) + NAD+ in the cytosol. enoyl-[acyl-carrier-protein] reductase (NADH) (n-C10:0) (EC 1.3.1.9), no gene assigned.
- Decanoyl-ACP (n-C10:0ACP) + H+ + Malonyl-[acyl-carrier protein] => 3-Oxododecanoyl-[acyl-carrier protein] + acyl carrier protein + CO2 in the cytosol. 3-oxoacyl-[acyl-carrier-protein] synthase (n-C12:0) (EC 2.3.1.41), encoded by (SAG0194_RS119975 or SAG0194_RS117440) and SAG0194_RS117465.
- 3-Oxododecanoyl-[acyl-carrier protein] + H+ + NADPH <=> (R)-3-Hydroxydodecanoyl-[acyl-carrier protein] + NADP+ in the cytosol. 3-oxoacyl-[acyl-carrier-protein] reductase (n-C12:0) (EC 1.1.1.100), encoded by SAG0194_RS117445 or SAG0194_RS119940.
- (R)-3-Hydroxydodecanoyl-[acyl-carrier protein] => H2O + trans-Dodec-2-enoyl-[acyl-carrier protein] in the cytosol. 3-hydroxyacyl-[acyl-carrier-protein] dehydratase (n-C12:0) (EC 4.2.1.59), no gene assigned.
- H+ + NADH + trans-Dodec-2-enoyl-[acyl-carrier protein] => Dodecanoyl-ACP (n-C12:0ACP) + NAD+ in the cytosol. enoyl-[acyl-carrier-protein] reductase (NADH) (n-C12:0) (EC 1.3.1.9), no gene assigned.
- Dodecanoyl-ACP (n-C12:0ACP) + H+ + Malonyl-[acyl-carrier protein] => 3-Oxotetradecanoyl-[acyl-carrier protein] + acyl carrier protein + CO2 in the cytosol. 3-oxoacyl-[acyl-carrier-protein] synthase (n-C14:0) (EC 2.3.1.41), encoded by SAG0194_RS117465 and (SAG0194_RS119975 or SAG0194_RS117440).
- 3-Oxotetradecanoyl-[acyl-carrier protein] + H+ + NADPH <=> (R)-3-Hydroxytetradecanoyl-[acyl-carrier protein] + NADP+ in the cytosol. 3-oxoacyl-[acyl-carrier-protein] reductase (n-C14:0) (EC 1.1.1.100), encoded by SAG0194_RS117445 or SAG0194_RS119940.
- (R)-3-Hydroxytetradecanoyl-[acyl-carrier protein] => H2O + trans-Tetradec-2-enoyl-[acyl-carrier protein] in the cytosol. 3-hydroxyacyl-[acyl-carrier-protein] dehydratase (n-C14:0) (EC 4.2.1.59), no gene assigned.
- H+ + NADH + trans-Tetradec-2-enoyl-[acyl-carrier protein] => Myristoyl-ACP (n-C14:0ACP) + NAD+ in the cytosol. enoyl-[acyl-carrier-protein] reductase (NADH) (n-C14:0) (EC 1.3.1.9), no gene assigned.
- H+ + Malonyl-[acyl-carrier protein] + Myristoyl-ACP (n-C14:0ACP) => 3-Oxohexadecanoyl-[acyl-carrier protein] + acyl carrier protein + CO2 in the cytosol. 3-oxoacyl-[acyl-carrier-protein] synthase (n-C16:0) (EC 2.3.1.41), encoded by SAG0194_RS117465 and (SAG0194_RS117440 or SAG0194_RS119975).
- 3-Oxohexadecanoyl-[acyl-carrier protein] + H+ + NADPH <=> R-3-hydroxypalmitoyl-[acyl-carrier protein] + NADP+ in the cytosol. 3-oxoacyl-[acyl-carrier-protein] reductase (n-C16:0) (EC 1.1.1.100), encoded by SAG0194_RS119940 or SAG0194_RS117445.
- R-3-hydroxypalmitoyl-[acyl-carrier protein] => H2O + trans-Hexadec-2-enoyl-[acyl-carrier protein] in the cytosol. 3-hydroxyacyl-[acyl-carrier-protein] dehydratase (n-C16:0) (EC 4.2.1.59), no gene assigned.
- H+ + NADH + trans-Hexadec-2-enoyl-[acyl-carrier protein] => NAD+ + Palmitoyl-ACP (n-C16:0ACP) in the cytosol. enoyl-[acyl-carrier-protein] reductase (NADH) (n-C16:0) (EC 1.3.1.9), no gene assigned.
- H+ + Malonyl-[acyl-carrier protein] + Palmitoyl-ACP (n-C16:0ACP) => 3-Oxooctadecanoyl-[acyl-carrier protein] + acyl carrier protein + CO2 in the cytosol. 3-oxoacyl-[acyl-carrier-protein] synthase (n-C18:0) (EC 2.3.1.41), encoded by SAG0194_RS117465 and (SAG0194_RS119975 or SAG0194_RS117440).
- 3-Oxooctadecanoyl-[acyl-carrier protein] + H+ + NADPH <=> (R)-3-Hydroxyoctadecanoyl-[acyl-carrier protein] + NADP+ in the cytosol. 3-oxoacyl-[acyl-carrier-protein] reductase (n-C18:0) (EC 1.1.1.100), encoded by SAG0194_RS117445 or SAG0194_RS119940.
- (R)-3-Hydroxyoctadecanoyl-[acyl-carrier protein] => H2O + trans-octadec-2-enoyl-[acyl-carrier protein] in the cytosol. 3-hydroxyacyl-[acyl-carrier-protein] dehydratase (n-C18:0) (EC 4.2.1.59), no gene assigned.
- H+ + NADH + trans-octadec-2-enoyl-[acyl-carrier protein] => NAD+ + Octadecanoyl-ACP (n-C18:0ACP) in the cytosol. enoyl-[acyl-carrier-protein] reductase (NADH) (n-C18:0) (EC 1.3.1.9), no gene assigned.

Genes: SAG0194_RS119940, SAG0194_RS117445, SAG0194_RS119975, SAG0194_RS117440, SAG0194_RS117465, WP_000667365.1, QOR44_RS02590, SAG0194_RS121460, SAG0194_RS111915